A KEGG organism pathway
Organism: Prochlorococcus marinus AS9601 (Prokaryotes > Bacteria > Cyanobacteriota > Prochlorococcus)
Derived from the reference map by orthology, which does not show that the pathway is active here.

Reaction sequence 1:
(1) CO2 + D-Ribulose 1,5-bisphosphate => 3-Phospho-D-glycerate. D-Ribulose 1,5-bisphosphate + CO2 + H2O <=> 2 3-Phospho-D-glycerate (R00024, EC 4.1.1.39). Catalysed by ribulose-bisphosphate carboxylase large chain: rbcL (A9601_06061); ribulose-bisphosphate carboxylase small chain: rbcS (A9601_06071).
(2) 3-Phospho-D-glycerate => 3-Phospho-D-glyceroyl phosphate. ATP + 3-Phospho-D-glycerate <=> ADP + 3-Phospho-D-glyceroyl phosphate (R01512, EC 2.7.2.3). Catalysed by phosphoglycerate kinase: pgk (A9601_02131).
(3) 3-Phospho-D-glyceroyl phosphate => D-Glyceraldehyde 3-phosphate. D-Glyceraldehyde 3-phosphate + Orthophosphate + NAD+ <=> 3-Phospho-D-glyceroyl phosphate + NADH + H+ (R01061, EC 1.2.1.59). Catalysed by glyceraldehyde-3-phosphate dehydrogenase (NAD(P)+) (phosphorylating): gap2 (A9601_00221). Alternatively: D-Glyceraldehyde 3-phosphate + Orthophosphate + NADP+ <=> 3-Phospho-D-glyceroyl phosphate + NADPH + H+ (R01063, EC 1.2.1.59). Catalysed by glyceraldehyde-3-phosphate dehydrogenase (NAD(P)+) (phosphorylating): gap2.
(4) D-Glyceraldehyde 3-phosphate <=> Glycerone phosphate (R01015, EC 5.3.1.1). Catalysed by triosephosphate isomerase (TIM): tpi (A9601_10411).
(5) D-Glyceraldehyde 3-phosphate + Glycerone phosphate => D-Fructose 1,6-bisphosphate. D-Fructose 1,6-bisphosphate <=> Glycerone phosphate + D-Glyceraldehyde 3-phosphate (R01068, EC 4.1.2.13). Catalysed by fructose-bisphosphate aldolase, class I: A9601_08451; fructose-bisphosphate aldolase, class II: cbbA (A9601_08441).
(6) D-Fructose 1,6-bisphosphate => D-Fructose 6-phosphate. D-Fructose 1,6-bisphosphate + H2O <=> D-Fructose 6-phosphate + Orthophosphate (R00762, EC 3.1.3.11). Catalysed by fructose-1,6-bisphosphatase II / sedoheptulose-1,7-bisphosphatase: glpX (A9601_08291).
(7) D-Fructose 6-phosphate + D-Glyceraldehyde 3-phosphate <=> D-Erythrose 4-phosphate + D-Xylulose 5-phosphate (R01067, EC 2.2.1.1). Catalysed by transketolase: tktA (A9601_18201), A9601_14541, A9601_14551.
(8) D-Erythrose 4-phosphate + Glycerone phosphate => Sedoheptulose 1,7-bisphosphate. Sedoheptulose 1,7-bisphosphate <=> Glycerone phosphate + D-Erythrose 4-phosphate (R01829, EC 4.1.2.13). Catalysed by fructose-bisphosphate aldolase, class I: A9601_08451; fructose-bisphosphate aldolase, class II: cbbA.
(9) From the product of step 7: D-Erythrose 4-phosphate + D-Fructose 6-phosphate => Sedoheptulose 7-phosphate + D-Glyceraldehyde 3-phosphate. Sedoheptulose 7-phosphate + D-Glyceraldehyde 3-phosphate <=> D-Erythrose 4-phosphate + D-Fructose 6-phosphate (R08575, EC 2.2.1.2). Catalysed by transaldolase: tal (A9601_05751).
(10) From the product of step 8: Sedoheptulose 1,7-bisphosphate => Sedoheptulose 7-phosphate. Sedoheptulose 1,7-bisphosphate + H2O <=> Sedoheptulose 7-phosphate + Orthophosphate (R01845, EC 3.1.3.11, 3.1.3.37). Catalysed by fructose-1,6-bisphosphatase II / sedoheptulose-1,7-bisphosphatase: glpX.
(11) Sedoheptulose 7-phosphate + D-Glyceraldehyde 3-phosphate <=> D-Ribose 5-phosphate + D-Xylulose 5-phosphate (R01641, EC 2.2.1.1). Catalysed by transketolase: tktA, A9601_14541, A9601_14551.
(12) D-Ribose 5-phosphate <=> D-Ribulose 5-phosphate (R01056, EC 5.3.1.6). Catalysed by ribose 5-phosphate isomerase A: rpiA (A9601_16931).
(13) From the product of step 11: D-Xylulose 5-phosphate => D-Ribulose 5-phosphate. D-Ribulose 5-phosphate <=> D-Xylulose 5-phosphate (R01529, EC 5.1.3.1). Catalysed by ribulose-phosphate 3-epimerase: rpe (A9601_08281).
(14) D-Ribulose 5-phosphate => D-Ribulose 1,5-bisphosphate. ATP + D-Ribulose 5-phosphate <=> ADP + D-Ribulose 1,5-bisphosphate (R01523, EC 2.7.1.19). Catalysed by phosphoribulokinase: prkB (A9601_08491).

Further reactions:
- Phosphoenolpyruvate => Oxaloacetate. Orthophosphate + Oxaloacetate <=> H2O + Phosphoenolpyruvate + CO2 (R00345, EC 4.1.1.31). Catalysed by phosphoenolpyruvate carboxylase: ppc (A9601_17821).

The pathway described above: Carbon fixation in photosynthetic organisms - Prochlorococcus marinus AS9601
KEGG pathway pmb00710
Class: Metabolism > Energy metabolism

Modules complete in this genome:
- Reductive pentose phosphate cycle (Calvin cycle) (M00165)
